CLasA4_M13 (cristalzucsd/Liberibacter): Inorganic Ion Transport and Metabolism
Organism: an organism or community that the file does not name
3 reactions and 3 genes.

1. Zinc (Zn+2) transport via ABC system (periplasm), EC 3.6.3.5
   ATP [cytosol] + H2O [cytosol] + Zinc [periplasm] -> H+ [cytosol] + ADP [cytosol] + Phosphate [cytosol] + Zinc [cytosol]
   Genes: (VBICanLib130745_0472))

2. Potassium transport in via proton symport (periplasm)
   H+ [periplasm] + Potassium [periplasm] -> H+ [cytosol] + Potassium [cytosol]
   Genes: VBICanLib130745_0575

3. Potassium transport out via proton antiport (periplasm)
   H+ [periplasm] + Potassium [cytosol] -> H+ [cytosol] + Potassium [periplasm]
   Genes: VBICanLib130745_0857